One subsystem of RECON4_modified (SysBioChalmers/EnzymeConstrained_humanModels), a genome-scale metabolic model of an organism or community that the file does not name: 4 reactions and 1 gene.

1. Adenylosuccinate Lyase, EC 4.3.2.2
   SAICAR => AICAR + fumarate  (cytosol)
   Genes: ADSL
   Evidence: PMID 1302001, 2004782

2. Adenosine Kinase
   adenosine + GTP => AMP + GDP + H+  (cytosol)
   Evidence: PMID 16816105, 17403938

3. Adenosine Kinase
   adenosine + dGTP => AMP + dGDP + H+  (cytosol)
   Evidence: PMID 16816105, 17403938

4. Insosine Kinase, EC 2.7.1.73
   ATP + inosine => ADP + H+ + IMP  (cytosol)

Subsystem: Purine synthesis